NAD metabolism in Bacillus cereus BAG2X1 1
Subsystem of AGORA2 Bacillus cereus BAG2X1 1, a genome-scale metabolic model of Bacillus cereus BAG2X1 1, version 2.01. It holds 18 reactions and 29 genes.

1. L-aspartate oxidase (ASPO1), EC 1.4.3.16
   L-aspartate + H2O + O2 → Hydrogen peroxide + Ammonium + Oxaloacetate  (cytosol)
   Genes: WP_001138519.1 or ICU_RS04915

2. L-aspartate oxidase (ASPO5), EC 1.4.3.16
   L-aspartate + Fumarate → H+ + Iminoaspartate + Succinate  (cytosol)

3. quinolinate synthase (QULNS), EC 4.1.99.-
   Dihydroxyacetone phosphate + Iminoaspartate → 2 H2O + phosphate + quinolinate(2-)  (cytosol)
   Genes: 1053179.3.973.peg

4. Nicotinate-Nucleotide Diphosphorylase (Carboxylating) (NNDPR), EC 2.4.2.19
   2 H+ + 5-Phospho-alpha-D-ribose 1-diphosphate + quinolinate(2-) → CO2 + Nicotinate D-ribonucleotide + Diphosphate  (cytosol)
   Genes: 1053179.3.972.peg

5. Nicotinate-Nucleotide Adenylyltransferase (NNATr), EC 2.7.7.1, 2.7.7.18
   ATP + H+ + Nicotinate D-ribonucleotide → Deamino-NAD+ + Diphosphate  (cytosol)
   Genes: 1053179.3.1065_4.peg

6. NAD synthase (nh3) (NADS1), EC 6.3.1.5, 6.3.5.1
   ATP + Deamino-NAD+ + Ammonium → AMP + H+ + NAD+ + Diphosphate  (cytosol)
   Genes: 1053179.3.2974.peg

7. Nicotinate-nucleotide dimethylbenzimidazole phosphoribosyltransferase (NNDMBRT), EC 2.4.2.21
   5,6-Dimethylbenzimidazole + Nicotinate D-ribonucleotide → N1-(5-Phospho-alpha-D-ribosyl)-5,6-dimethylbenzimidazole + H+ + Nicotinate  (cytosol)

8. NAPRTase (NAPRT), EC 2.4.2.11
   H+ + Nicotinate + 5-Phospho-alpha-D-ribose 1-diphosphate → Nicotinate D-ribonucleotide + Diphosphate  (cytosol)
   Genes: WP_001110352.1 or WP_000658366.1 or ICU_RS03735 or ICU_RS20900

9. Nicotinate D-Ribonucleotide Phosphohydrolase (NT5C), EC 3.1.3.-, 3.1.3.5
   H2O + Nicotinate D-ribonucleotide → Nicotinate D-ribonucleoside + phosphate  (cytosol)
   Genes: ICU_RS06520

10. nucleotide phosphatase (NP1_r), EC 2.4.2.1
   H+ + Nicotinate + alpha-D-Ribose 1-phosphate ⇌ Nicotinate D-ribonucleoside + phosphate  (cytosol)
   Genes: (ICU_RS02610 or ICU_RS16930 or ICU_RS06590) or (WP_001078444.1 or WP_000110708.1)

11. Nicotinamide-D-Ribonucleotide Amidohydrolase (r0527), EC 3.5.1.42
   H2O + NMN ⇌ Ammonium + Nicotinate D-ribonucleotide  (cytosol)
   Genes: WP_000346231.1 or WP_000859392.1 or ICU_RS12150 or ICU_RS10795 or WP_000768734.1 or ICU_RS09980

12. L-aspartate oxidase (ASPO6), EC 1.4.3.16
   L-aspartate + O2 → Hydrogen peroxide + H+ + Iminoaspartate  (cytosol)
   Genes: 1053179.3.971.peg

13. NAD Kinase (NADK), EC 2.7.1.23
   ATP + NAD+ → ADP + H+ + NADP+  (cytosol)
   Genes: WP_000673191.1 or ICU_RS18200

14. NAD kinase (dTTP) (NADK2), EC 2.7.1.23
   dTTP + NAD+ → dTDP + H+ + NADP+  (cytosol)
   Genes: WP_000673191.1 or ICU_RS18200

15. nicotinamide-nucleotide adenylyltransferase (NMNAT), EC 2.7.7.1, 2.7.7.18
   ATP + H+ + NMN → NAD+ + Diphosphate  (cytosol)
   Genes: ICU_RS05705 or ICU_RS05385

16. NMN phosphatase (NMNPH), EC 3.1.3.2
   ADP + H+ + NMN → ATP + N-Ribosylnicotinamide  (cytosol)
   Genes: ICU_RS07995

17. Purine-Nucleoside Phosphorylase (PNP), EC 2.4.2.-, 2.4.2.1
   phosphate + N-Ribosylnicotinamide ⇌ H+ + Nicotinamide + alpha-D-Ribose 1-phosphate  (cytosol)
   Genes: (ICU_RS02610 or ICU_RS06590 or ICU_RS16930) or ICU_RS06590 or (WP_001078444.1 or WP_000110708.1)

18. nicotinamidase (NNAM), EC 3.5.1.19
   H2O + Nicotinamide → Nicotinate + Ammonium  (cytosol)
   Genes: ICU_RS13875

Genes: WP_001138519.1, ICU_RS04915, 1053179.3.971.peg, WP_000673191.1, ICU_RS18200, 1053179.3.2974.peg, WP_001110352.1, WP_000658366.1, ICU_RS03735, ICU_RS20900, ICU_RS05705, ICU_RS05385, ICU_RS07995, ICU_RS13875, 1053179.3.1065_4.peg, 1053179.3.972.peg, ICU_RS02610, ICU_RS16930, ICU_RS06590, WP_001078444.1, WP_000110708.1, ICU_RS06520, 1053179.3.973.peg, WP_000346231.1, WP_000859392.1, ICU_RS12150, ICU_RS10795, WP_000768734.1, ICU_RS09980